Clostridium_sp_M62 (aitorres2/Analysis-of-Metabolic-Interactions-in-a-Synthetic-Consortium-Including-Butyrogenic-Gut-Microbes): pyrimidine deoxyribonucleotides de novo biosynthesis I
Organism: an organism or community that the file does not name
28 reactions and 61 genes.

reaction | equation | compartment | EC | gene rule | PMID
ATP phosphohydrolase (protein-secreting) | H2O + ATP → Phosphate + H+ + ADP | cytosol | 7.6.2.2, 3.6.3.44 | ((contig_11_84005_84745 or contig_11_60538_61260 or contig_12_374225_372483 or contig_12_244476_243427 or contig_12_366787_365069 or contig_12_509242_508346 or contig_12_510348_509371 or contig_12_245474_244533 or contig_12_464887_463781 or contig_12_364806_363343 or contig_12_253651_252668 or contig_15_113937_112417 or contig_15_115826_114168 or contig_15_23829_24581 or contig_17_14807_13041 or contig_2_341_1786 or contig_24_196112_195162 or contig_24_75752_74319 or contig_24_197112_196165 or contig_25_27135_25660 or contig_27_8884_10362 or contig_29_93109_91346 or contig_29_94917_93160 or contig_29_126050_124509 or contig_29_43341_42622 or contig_30_136761_135040 or contig_30_134725_133184 or contig_30_53191_54624 or contig_35_102082_101210 or contig_35_103166_102330 or contig_35_58315_56786 or contig_35_42899_43951 or contig_35_83420_82725 or contig_36_65324_63594 or contig_36_63334_61733 or contig_37_41112_39505 or contig_4_196285_194747 or contig_4_61564_60812 or contig_5_17561_16530 or contig_7_8932_7220 or contig_7_6963_5389 or contig_9_152666_151560 or contig_9_1944_1213) and (contig_12_121004_119553 or contig_13_70727_72049 or contig_35_198420_196681) and contig_12_227098_225890 and (contig_12_118520_117210 or contig_35_196561_195281) and contig_12_376001_374229 and contig_15_212853_213812 and (contig_24_110623_111675 or contig_35_199756_198785) and (contig_25_22134_21457 or contig_35_195101_194610) and contig_30_162114_161314 and contig_4_152281_151373 and contig_8_10744_13560) or contig_34_118785_117475 | -
NAD+ phosphohydrolase | H2O + NAD → 2 H+ + AMP + Nicotinamide ribonucleotide | cytosol | 3.6.1.23, 3.6.1.9, 3.6.1.19 | contig_36_45934_45368 | -
ATP:2'-deoxy-5-hydroxymethylcytidine-5'-diphosphate phosphotransferase | ATP + 2'-Deoxy-5-hydroxymethylcytidine-5'-diphosphate ⇌ ADP + 2'-Deoxy-5-hydroxymethylcytidine-5'-triphosphate | cytosol | 2.7.4.6 | contig_24_53287_52649 | -
ATP:UDP phosphotransferase | ATP + UDP ⇌ ADP + UTP | cytosol | 2.7.4.6 | contig_24_53287_52649 | -
Uridine triphosphate pyrophosphohydrolase | H2O + UTP → PPi + 2 H+ + UMP | cytosol | 3.6.1.23, 3.6.1.9, 3.6.1.19 | contig_36_45934_45368 | -
FAD nucleotidohydrolase | H2O + FAD → 2 H+ + AMP + FMN | cytosol | 3.6.1.23, 3.6.1.9, 3.6.1.19 | contig_36_45934_45368 | -
UDP-glucose glucophosphohydrolase | H2O + UDP-glucose → 2 H+ + UMP + Glucose-1-phosphate | cytosol | 3.6.1.23, 3.6.1.9, 3.6.1.19 | contig_36_45934_45368 | -
ATP:GDP phosphotransferase | ATP + GDP ⇌ ADP + GTP | cytosol | 2.7.4.6 | contig_24_53287_52649 | -
ATP:nucleoside-diphosphate phosphotransferase | ATP + NDP ⇌ ADP + NTP | cytosol | 2.7.4.6 | contig_24_53287_52649 | -
GTP diphosphohydrolase (diphosphate-forming) | H2O + GTP → PPi + 2 H+ + GMP | cytosol | 3.6.1.23, 3.6.1.9, 3.6.1.19 | contig_36_45934_45368 | -
3'-phosphoadenylyl-sulfate sulfohydrolase | H2O + 3-phosphoadenylylsulfate → 2 H+ + Adenosine 3-5-bisphosphate + Sulfate | cytosol | 3.6.1.23, 3.6.1.9, 3.6.1.19 | contig_36_45934_45368 | -
ATP:CDP phosphotransferase | ATP + CDP ⇌ ADP + CTP | cytosol | 2.7.4.6 | contig_24_53287_52649 | -
ATP:IDP phosphotransferase | ATP + IDP ⇌ ADP + ITP | cytosol | 2.7.4.6 | contig_24_53287_52649 | -
Inosine 5'-triphosphate pyrophosphohydrolase | H2O + ITP → PPi + 2 H+ + IMP | cytosol | 3.6.1.23, 3.6.1.9, 3.6.1.19 | contig_36_45934_45368 | -
ATP:dADP phosphotransferase | ATP + dADP ⇌ ADP + dATP | cytosol | 2.7.4.6 | contig_24_53287_52649 | -
ATP:dGDP phosphotransferase | ATP + dGDP ⇌ ADP + dGTP | cytosol | 2.7.4.6 | contig_24_53287_52649 | -
2'-Deoxyguanosine 5'-triphosphate diphosphohydrolase | H2O + dGTP → PPi + 2 H+ + dGMP | cytosol | 3.6.1.23, 3.6.1.9, 3.6.1.19 | contig_36_45934_45368 | -
ATP:dTDP phosphotransferase | ATP + dTDP ⇌ ADP + TTP | cytosol | 2.7.4.6 | contig_24_53287_52649 | -
ATP:dCDP phosphotransferase | ATP + dCDP ⇌ ADP + dCTP | cytosol | 2.7.4.6 | contig_24_53287_52649 | -
ATP:dUDP phosphotransferase | ATP + dUDP ⇌ ADP + dUTP | cytosol | 2.7.4.6 | contig_24_53287_52649 | -
dUTP nucleotidohydrolase | H2O + dUTP → PPi + 2 H+ + dUMP | cytosol | 3.6.1.23, 3.6.1.9, 3.6.1.19 | contig_36_45934_45368 | -
XTP pyrophosphohydrolase | H2O + XTP → PPi + 2 H+ + XMP | cytosol | 3.6.1.23, 3.6.1.9, 3.6.1.19 | contig_36_45934_45368 | -
Deamino-NAD+ nucleotidohydrolase | H2O + Deamido-NAD → 2 H+ + AMP + Nicotinate ribonucleotide | cytosol | 3.6.1.23, 3.6.1.9, 3.6.1.19 | contig_36_45934_45368 | -
Dephospho-CoA nucleotidohydrolase | H2O + Dephospho-CoA → 2 H+ + AMP + Phosphopantetheine | cytosol | 3.6.1.23, 3.6.1.9, 3.6.1.19 | contig_36_45934_45368 | -
ATP:dIDP phosphotransferase | ATP + dIDP ⇌ ADP + dITP | cytosol | 2.7.4.6 | contig_24_53287_52649 | -
2'-Deoxyinosine-5'-triphosphate pyrophosphohydrolase | H2O + dITP → PPi + 2 H+ + dIMP | cytosol | 3.6.1.23, 3.6.1.9, 3.6.1.19 | contig_36_45934_45368 | -
Dinucleotide nucleotidohydrolase | H2O + Dinucleotide → 2 Mononucleotide | cytosol | 3.6.1.23, 3.6.1.9, 3.6.1.19 | contig_36_45934_45368 | -
inosine triphosphate pyrophosphatase | H2O + 6-Thioinosine-5'-triphosphate → PPi + H+ + 6-Thioinosine 5'-monophosphate | cytosol | 3.6.1.23, 3.6.1.9, 3.6.1.19 | contig_36_45934_45368 | -

Genes: contig_11_84005_84745, contig_11_60538_61260, contig_12_374225_372483, contig_12_244476_243427, contig_12_366787_365069, contig_12_509242_508346, contig_12_510348_509371, contig_12_245474_244533, contig_12_464887_463781, contig_12_364806_363343, contig_12_253651_252668, contig_15_113937_112417, contig_15_115826_114168, contig_15_23829_24581, contig_17_14807_13041, contig_2_341_1786, contig_24_196112_195162, contig_24_75752_74319, contig_24_197112_196165, contig_25_27135_25660, contig_27_8884_10362, contig_29_93109_91346, contig_29_94917_93160, contig_29_126050_124509, contig_29_43341_42622, contig_30_136761_135040, contig_30_134725_133184, contig_30_53191_54624, contig_35_102082_101210, contig_35_103166_102330, contig_35_58315_56786, contig_35_42899_43951, contig_35_83420_82725, contig_36_65324_63594, contig_36_63334_61733, contig_37_41112_39505, contig_4_196285_194747, contig_4_61564_60812, contig_5_17561_16530, contig_7_8932_7220, contig_7_6963_5389, contig_9_152666_151560, contig_9_1944_1213, contig_12_121004_119553, contig_13_70727_72049, contig_35_198420_196681, contig_12_227098_225890, contig_12_118520_117210, contig_35_196561_195281, contig_12_376001_374229, contig_15_212853_213812, contig_24_110623_111675, contig_35_199756_198785, contig_25_22134_21457, contig_35_195101_194610, contig_30_162114_161314, contig_4_152281_151373, contig_8_10744_13560, contig_34_118785_117475, contig_36_45934_45368, contig_24_53287_52649